Thiamine metabolism in Pluralibacter gergoviae
Subsystem of 61647.65 (emmamglass/ProbioticsAndWomensHealth), a genome-scale metabolic model of Pluralibacter gergoviae. It holds 10 reactions and 13 genes.
The model file names no subsystems; reactions are grouped by the subsystem or pathway that their identifiers have in BiGG, VMH, KEGG or MetaCyc, so a group may be only a fragment of its pathway.
Identifiers like pge:LG71_12820 are KEGG genes, often of other species, which seem to stand in for this genome's matching genes.

reaction | equation | compartment | EC | gene rule | PMID
Hydroxyethylthiazole Kinase | 4-Methyl-5--2-hydroxyethyl-thiazole + ATP <=> 4-Methyl-5--2-phosphoethyl-thiazole + ADP + H+ | cytosol | 2.7.1.50 | pge:LG71_12820 | -
Tmp-Ppase | 4-Amino-2-methyl-5-diphosphomethylpyrimidine + H+ + 4-Methyl-5--2-phosphoethyl-thiazole <=> PPi + Thiamine phosphate | cytosol | 2.5.1.3 | pge:LG71_01825 | -
ATP:thiamin-phosphate phosphotransferase | Thiamine phosphate + ATP => ADP + TPP | cytosol | 2.7.4.16 | dtx:ATSB10_21830 or pge:LG71_23250 | -
Thiamin Diphosphate Phosphohydrolase | H2O + TPP <=> Phosphate + H+ + Thiamine phosphate | cytosol | 3.6.1.15 | pge:LG71_06390 or psuu:Psuf_007680 | -
ATP:thiamine phosphotransferase | ADP + Thiamine phosphate => ATP + Thiamin | cytosol | 2.7.1.89 | pge:LG71_18865 | -
Rxnqt-4191.D | H2O + Thiamine phosphate => Phosphate + H+ + Thiamin | cytosol | 3.1.3.-, 3.1.3.100, 3.1.3.2 | llm:llmg_1854 or pge:LG71_06390 or psuu:Psuf_007680 | -
Thiamin Hydrolase | Toxopyrimidine + 4-Methyl-5--2-hydroxyethyl-thiazole => Thiamin + H2O | cytosol | 3.5.99.2 | pge:LG71_11395 or pge:LG71_09730 | -
1-Deoxy-D-Xylulose-5-Phosphate Synthase | Pyruvate + H+ + Glyceraldehyde3-phosphate => CO2 + 1-deoxy-D-xylulose5-phosphate | cytosol | 2.2.1.7 | pge:LG71_23235 | -
Hydroxymethylpyrimidine Kinase (Phosphorylating) | ATP + Toxopyrimidine <=> ADP + H+ + 4-Amino-5-phosphomethyl-2-methylpyrimidine | cytosol | 2.7.1.49 | pge:LG71_12825 or pdt:Prede_1751 | -
Hydroxymethylpyrimidine Phosphokinase | 4-Amino-5-phosphomethyl-2-methylpyrimidine + ATP <=> ADP + 4-Amino-2-methyl-5-diphosphomethylpyrimidine | cytosol | 2.7.4.7 | pge:LG71_12825 or pdt:Prede_1751 | -